Urea cycle in Bifidobacterium longum longum CCUG 52486
Subsystem of AGORA 1.03 Bifidobacterium longum longum CCUG 52486, a genome-scale metabolic model of Bifidobacterium longum longum CCUG 52486. It holds 4 reactions and 3 genes.

- Acetyl-CoA + L-glutamate(1-) => N-acetyl-L-glutamate(2-) + Coenzyme A + proton in the cytosol. N-acetylglutamate synthase (EC 2.3.1.1), encoded by 537937.5.peg.47.
- 2-acetamido-5-oxopentanoate + Nicotinamide adenine dinucleotide phosphate + hydrogenphosphate <=> N-acetyl-L-gamma-glutamyl phosphate(3-) + proton + Nicotinamide adenine dinucleotide phosphate - reduced in the cytosol. N-acetyl-g-glutamyl-phosphate reductase (EC 1.2.1.38), encoded by 537937.5.peg.48.
- L-Glutamate 5-semialdehyde => 1-Pyrroline-5-carboxylate + Water + proton in the cytosol. L-Glutamate 5-Semialdehyde Dehydratase (Spontaneous), no gene assigned.
- Carbamoyl phosphate + Ornithine <=> L-citrulline + proton + hydrogenphosphate in the cytosol. ornithine carbamoyltransferase (EC 2.1.3.3), encoded by 537937.5.peg.44.